Pyrimidine catabolism in Staphylococcus aureus subsp aureus 21232
Subsystem of AGORA2 Staphylococcus aureus subsp aureus 21232, a genome-scale metabolic model of Staphylococcus aureus subsp aureus 21232, version 2.01. It holds 10 reactions and 4 genes.

reaction | equation | compartment | EC | gene rule | PMID
DCMP Deaminase | dCMP + Water + proton <-> dUMP + Ammonium | cytosol | 3.5.4.12 | SA21232_RS09715 | -
5-Nucleotidase (dUMP) | dUMP + Water -> Deoxyuridine + hydrogenphosphate | cytosol | 3.1.3.5, 3.1.3.89 | SA21232_RS14285 | -
5-Nucleotidase (UMP) | Water + UMP -> hydrogenphosphate + Uridine | cytosol | 3.1.3.5 | SA21232_RS14285 | -
Pyrimidine-Nucleoside Phosphorylase (Uracil) | hydrogenphosphate + Uridine <-> alpha-D-Ribose 1-phosphate + uracil | cytosol | 2.4.2.2, 2.4.2.3 | SA21232_RS13780 | -
pyrimidine nucleoside phosphorylase cytosine | cytosine + alpha-D-Ribose 1-phosphate <-> Cytidine + hydrogenphosphate | cytosol | 2.4.2.2 | SA21232_RS13780 | -
Cytidine Deaminase | Cytidine + Water + proton -> Ammonium + Uridine | cytosol | 3.5.4.5 | SA21232_RS14700 | -
5-Nucleotidase (dCMP) | dCMP + Water -> Deoxycytidine + hydrogenphosphate | cytosol | 3.1.3.5, 3.1.3.89 | SA21232_RS14285 | -
Deoxycytidine Deaminase | Deoxycytidine + Water + proton -> Deoxyuridine + Ammonium | cytosol | 3.5.4.5 | SA21232_RS14700 | -
5-Nucleotidase (CMP) | CMP + Water -> Cytidine + hydrogenphosphate | cytosol | 3.1.3.5, 3.1.3.91 | SA21232_RS14285 | -
5-Nucleotidase (dTMP) | dTMP + Water -> hydrogenphosphate + Thymidine | cytosol | 3.1.3.35, 3.1.3.5, 3.1.3.89 | SA21232_RS14285 | -

Genes: SA21232_RS14700, SA21232_RS09715, SA21232_RS14285, SA21232_RS13780